KBase model GCF_000738435.1: Inositol phosphate metabolism
Organism: Planktomarina temperata RCA23
6 reactions and 7 genes.
The model file names no subsystems; reactions are grouped by the subsystem or pathway that their identifiers have in BiGG, VMH, KEGG or MetaCyc, so a group may be only a fragment of its pathway.

- H2O + Inositol 1-phosphate -> Phosphate + L-Inositol in the cytosol. 1D-myo-Inositol 1-phosphate phosphohydrolase (EC 3.1.3.25), encoded by RCA23_RS05045. KEGG R01185.
- DKHP <-> Glycerone-phosphate + 3-Oxopropanoate in the cytosol. 2-Deoxy-5-keto-D-gluconic acid 6-phosphate Dihydroxyacetone phosphate-lyase (EC 4.1.2.29), encoded by RCA23_RS09965. KEGG R05378.
- H2O + Inositol 4-phosphate -> Phosphate + L-Inositol in the cytosol. 1D-myo-Inositol 4-phosphate phosphohydrolase (EC 3.1.3.25), encoded by RCA23_RS05045. KEGG R01186.
- 2-Inosose -> H2O + DKDI in the cytosol. 2,4,6/3,5-Pentahydroxycyclohexanone hydro-lyase (EC 4.2.1.44), encoded by RCA23_RS08350 and RCA23_RS06195. KEGG R02782.
- H2O + DKDI -> H+ + 5-Deoxy glucuronic acid in the cytosol. 3D-(3,5/4)-Trihydroxycyclohexane-1,2-dione acylhydrolase (decyclizing) (EC 3.7.1.-, 3.7.1.22), encoded by RCA23_RS09980. KEGG R08603.
- 5-Deoxy glucuronic acid <-> DKH in the cytosol. 5-Deoxy-glucuranate isomerase (EC 5.3.1.-), encoded by RCA23_RS09970 and RCA23_RS04860. KEGG R08503.

Genes: RCA23_RS05045, RCA23_RS09965, RCA23_RS09970, RCA23_RS04860, RCA23_RS08350, RCA23_RS06195, RCA23_RS09980